One subsystem of Lactobacillus reuteri strain KLR4001 (Tjmoutinho/Lactobacillus), a genome-scale metabolic model of Limosilactobacillus reuteri: 10 reactions and 11 genes.
The model file names no subsystems; reactions are grouped by the subsystem or pathway that their identifiers have in BiGG, VMH, KEGG or MetaCyc, so a group may be only a fragment of its pathway.

1. Methylthioadenosine methylthioribohydrolase, EC 3.2.2.16, 3.2.2.9
   H2O + 5-Methylthioadenosine ⇌ Adenine + 5-Methylthio-D-ribose  (cytosol)
   Genes: 1598_._303_._peg_._669 and 1598_._303_._peg_._669

2. S-Adenosyl-L-homocysteine homocysteinylribohydrolase, EC 3.2.2.9
   H2O + S-Adenosyl-homocysteine ⇌ Adenine + S-Ribosylhomocysteine  (cytosol)
   Genes: 1598_._303_._peg_._669 and 1598_._303_._peg_._669

3. 3-Mercaptolactate:NAD+ oxidoreductase, EC 1.1.1.27
   NAD + 3-Mercaptolactate ⇌ NADH + H+ + Mercaptopyruvate  (cytosol)
   Genes: 1598_._303_._peg_._1345 or 1598_._303_._peg_._138 or 1598_._303_._peg_._1667 or 1598_._303_._peg_._1971

4. 2-keto-4-methylthiobutyrate transamination, EC 2.6.1.5, 2.6.1.57
   L-Glutamate + 4-methylthio 2-oxobutyrate ⇌ 2-Oxoglutarate + L-Methionine  (cytosol)
   Genes: 1598_._303_._peg_._1818

5. S-Adenosyl-L-methionine:L-homocysteine S-methyltransferase, EC 2.1.1.10
   S-Adenosyl-L-methionine + Homocysteine ⇌ S-Adenosyl-homocysteine + L-Methionine + H+  (cytosol)
   Genes: 1598_._303_._peg_._652

6. ATP:L-methionine S-adenosyltransferase, EC 2.5.1.6
   H2O + ATP + L-Methionine → Phosphate + PPi + S-Adenosyl-L-methionine + H+  (cytosol)
   Genes: 1598_._303_._peg_._1995

7. 5-Methyltetrahydrofolate:L-homocysteine S-methyltransferase, EC 2.1.1.13
   L-Methionine + Tetrahydrofolate → Homocysteine + 5-Methyltetrahydrofolate  (cytosol)

8. Succinyl-CoA:L-homoserine O-succinyltransferase, EC 2.3.1.46
   Succinyl-CoA + L-Homoserine → CoA + O-Succinyl-L-homoserine  (cytosol)
   Genes: 1598_._303_._peg_._205

9. O3-acetyl-L-serine:hydrogen-sulfide 2-amino-2-carboxyethyltransferase, EC 2.5.1.47, 2.5.1.65
   H2S + O-Acetyl-L-serine → Acetate + L-Cysteine  (cytosol)
   Genes: 1598_._303_._peg_._204

10. L-Cysteine hydrogen-sulfide-lyase (deaminating; pyruvate-forming), EC 4.1.99.1, 4.4.1.1, 4.4.1.28
   H2O + L-Cysteine → NH3 + Pyruvate + H+ + H2S  (cytosol)
   Genes: 1598_._303_._peg_._39

Genes: 1598_._303_._peg_._669, 1598_._303_._peg_._652, 1598_._303_._peg_._204, 1598_._303_._peg_._39, 1598_._303_._peg_._1995, 1598_._303_._peg_._1345, 1598_._303_._peg_._138, 1598_._303_._peg_._1667, 1598_._303_._peg_._1971, 1598_._303_._peg_._1818, 1598_._303_._peg_._205

Subsystem: Cysteine and methionine metabolism